Sulfur relay system - Pseudoalteromonas sp. Bsw20308
KEGG pathway pbw04122
Organism: Pseudoalteromonas sp. Bsw20308 (Prokaryotes > Bacteria > other Gammaproteobacteria > Pseudoalteromonas)
Genes are placed on KEGG's reference pathway by orthology. The organism may not use every step.
Class: Genetic Information Processing > Folding, sorting and degradation

[Interactions and regulation (reference wiring, genes placed by orthology)]
- D172_015505 [iscS]/D172_011305 [iscS] activates D172_015155 [TST].
- D172_015505 [iscS]/D172_011305 [iscS] activates D172_000135 [tusA].
- D172_000135 [tusA] activates D172_008145 [tusD].
- D172_008145 [tusD] activates D172_008140 [tusC] and D172_008130 [tusE].
- D172_008130 [tusE] activates mnmA by binding.
- D172_007205 [moaD] binds D172_007155 [moeB]/D172_003155 [moeB].
- D172_007205 [moaD] activates D172_007210 [MOCS2B].
- D172_015505 [iscS]/D172_011305 [iscS] activates D172_007155 [moeB]/D172_003155 [moeB].
- D172_008135 [tusB] activates D172_008140 [tusC].
- D172_015505 [iscS]/D172_011305 [iscS] activates D172_013910 [thiI].

[Genes]
- D172_015505: cysteine desulfurase [K04487; EC 2.8.1.7]
- D172_011305: MBL fold metallo-hydrolase [K04487; EC 2.8.1.7]
- D172_015155: 3-mercaptopyruvate sulfurtransferase [K01011; EC 2.8.1.1, 2.8.1.2]
- D172_000135: sulfurtransferase [K04085; EC 2.8.1.-]
- D172_008135: tRNA 2-thiouridine-synthesizing protein [K07237]
- D172_008140: sulfur relay protein TusC [K07236]
- D172_008145: tRNA 2-thiouridine-synthesizing protein [K07235; EC 2.8.1.-]
- D172_008130: sulfur relay protein TusE [K11179; EC 2.8.1.-]
- mnmA (D172_008110): tRNA-specific 2-thiouridylase [K00566; EC 2.8.1.13]
- D172_007210: molybdopterin synthase catalytic subunit [K03635; EC 2.8.1.12]
- moaA (D172_019095): cyclic pyranopterin phosphate synthase MoaA [K03639; EC 4.1.99.22]
- moaA (D172_007185): cyclic pyranopterin phosphate synthase MoaA [K03639; EC 4.1.99.22]
- D172_007205: molybdopterin synthase sulfur carrier subunit [K03636]
- D172_007155: molybdopterin-synthase adenylyltransferase [K21029; EC 2.7.7.80]
- D172_003155: molybdopterin-synthase adenylyltransferase [K21029; EC 2.7.7.80]
- moaC (D172_007200): cyclic pyranopterin monophosphate synthase accessory protein [K03637; EC 4.6.1.17]
- D172_007195: molybdenum cofactor biosynthesis protein [K03638; EC 2.7.7.75]
- D172_013910: tRNA s(4)U8 sulfurtransferase [K03151; EC 2.8.1.4]
- D172_003140: thiamine biosynthesis protein ThiS [K03154]
